One subsystem of AA7 (Toepfer-Lab/C7-maize-syncom), a genome-scale metabolic model of an organism or community that the file does not name: 8 reactions and 6 genes.
The model file names no subsystems; reactions are grouped by the subsystem or pathway that their identifiers have in BiGG, VMH, KEGG or MetaCyc, so a group may be only a fragment of its pathway.

1. Glycogen synthase  ADPGlc   4 units
   4 ADPglucose => 4 ADP + Glycogen 4 units linear glucan + 4 H+  (cytosol)
   Genes: WP_079227271.1

2. 1 4 alpha glucan branching enzyme  glyg4n   bglyg4n
   Glycogen 4 units linear glucan => Branching glycogen 4 units  (cytosol)
   Genes: WP_079227263.1

3. Glycogen phosphorylase  4 units
   Branching glycogen 4 units + 4 Phosphate => 4 D-Glucose 1-phosphate  (cytosol)
   Genes: WP_079230020.1

4. Glycogen debranching enzyme  bglyg4n   glyg4n
   Branching glycogen 4 units => Glycogen 4 units linear glucan  (cytosol)
   Genes: WP_079227266.1

5. Glycogen phosphorylase  4 units
   Glycogen 4 units linear glucan + 4 Phosphate => 4 D-Glucose 1-phosphate  (cytosol)
   Genes: WP_079230020.1

6. Isoamylase
   Branching glycogen 4 units + H2O => Maltotetraose  (cytosol)
   Genes: WP_079227266.1

7. RXN-12960
   ATP + Maltose <=> ADP + H+ + Alpha-maltose 1-phosphate  (cytosol)
   Genes: WP_079227262.1

8. Maltosyltransferase  4 units specific
   2 Alpha-maltose 1-phosphate => Glycogen 4 units linear glucan + 2 Phosphate  (cytosol)
   Genes: WP_079227261.1

Subsystem: Starch and sucrose metabolism